2420310.3 (emmamglass/PATHGENN): Glycerophospholipid metabolism
Organism: Streptococcus sp. FDAARGOS_522
11 reactions and 8 genes.
The model file names no subsystems; reactions are grouped by the subsystem or pathway that their identifiers have in BiGG, VMH, KEGG or MetaCyc, so a group may be only a fragment of its pathway.
Identifiers like sagm:BSA_13000 are KEGG genes, often of other species, which seem to stand in for this genome's matching genes.

1. Glycerophosphodiester phosphodiesterase (Glycerophosphoethanolamine), EC 3.1.4.2, 3.1.4.46
   Glycerophosphoethanolamine + H2O => Aminoethanol + H+ + Glycerol-3-phosphate  (cytosol)
   Genes: sagm:BSA_13000

2. Glycerol-3-Phosphate Oxidase, EC 1.1.3.21
   O2 + Glycerol-3-phosphate => H2O2 + Glycerone-phosphate  (cytosol)
   Genes: sag:SAG0274

3. 1.1.1.8-RXN, EC 1.1.1.94
   NAD + Glycerol-3-phosphate <=> NADH + H+ + Glycerone-phosphate  (cytosol)
   Genes: sag:SAG0407

4. Glycerol-3-Phosphate Dehydrogenase (Nad(P)+)-(Nadp), EC 1.1.1.94
   NADP + Glycerol-3-phosphate <=> NADPH + H+ + Glycerone-phosphate  (cytosol)
   Genes: sag:SAG0407

5. CDPdiacylglycerol:sn-glycerol-3-phosphate 3-phosphatidyltransferase, EC 2.7.8.5
   CDP-diacylglycerol + Glycerol-3-phosphate <=> CMP + H+ + Phosphatidylglycerophosphate  (cytosol)
   Genes: sagm:BSA_21640

6. Phosphatidylglycerophosphate phosphohydrolase, EC 3.1.3.27
   Phosphatidylglycerophosphate + H2O <=> Phosphatidylglycerol + Phosphate  (cytosol)
   Genes: sagm:BSA_17730

7. cardiolipin synthase, EC 2.7.8.-
   2 Phosphatidylglycerol <=> Cardiolipin + Glycerol  (cytosol)
   Genes: sage:EN72_05895

8. CTP:sn-glycerol-3-phosphate cytidylyltransferase, EC 2.7.7.39
   CTP + Glycerol-3-phosphate <=> PPi + CDPglycerol  (cytosol)

9. Sn-Glycero-3-Phosphocholine Glycerophosphohydrolase, EC 3.1.4.2, 3.1.4.46
   Glycerophosphocholine + H2O => Choline + H+ + Glycerol-3-phosphate  (cytosol)
   Genes: sagm:BSA_13000

10. Phsophatidyl-L-serine carboxy-lyase, EC 4.1.1.65
   ps_BS + H+ <=> Phosphatidylethanolamine + CO2  (cytosol)
   Genes: lbl:LBL_1850

11. CTP:phosphatidate cytidyltransferase, EC 2.7.7.41
   CTP + 1,2-diacyl-sn-glycerol 3-phosphate <=> PPi + CDP-diacylglycerol  (cytosol)
   Genes: sagm:BSA_19320

Genes: sag:SAG0274, sagm:BSA_17730, sagm:BSA_13000, lbl:LBL_1850, sag:SAG0407, sagm:BSA_21640, sagm:BSA_19320, sage:EN72_05895